One subsystem of AGORA 1.03 Streptococcus equinus ATCC 9812, a genome-scale metabolic model of Streptococcus equinus ATCC 9812: 30 reactions and 31 genes.

1. 6-phospho-beta-glucosidase, EC 3.2.1.86
   H2O + Salicin 6-phosphate -> 2-(Hydroxymethyl)phenol + D-Glucose 6-phosphate  (cytosol)
   Genes: 525379.3.peg.1315 or 525379.3.peg.1331 or (525379.3.peg.1452 and 525379.3.peg.1453 and 525379.3.peg.1454) or (525379.3.peg.171 and 525379.3.peg.172) or 525379.3.peg.186

2. alpha-D-Glucose 6-phosphate ketol-isomerase, EC 5.1.3.15, 5.3.1.9
   D-Glucose 6-phosphate <-> beta-D-glucose 6-phosphate  (cytosol)
   Genes: 525379.3.peg.886

3. beta-D-Glucose 6-phosphate ketol-isomerase, EC 5.3.1.9
   beta-D-glucose 6-phosphate <-> D-Fructose 6-phosphate  (cytosol)
   Genes: 525379.3.peg.886

4. Phosphofructokinase, EC 2.7.1.11
   ATP + D-Fructose 6-phosphate -> ADP + D-Fructose 1,6-bisphosphate + H+  (cytosol)
   Genes: 525379.3.peg.1305

5. Fructose-Bisphosphate Aldolase, EC 4.1.2.13
   D-Fructose 1,6-bisphosphate <-> Dihydroxyacetone phosphate + Glyceraldehyde 3-phosphate  (cytosol)
   Genes: 525379.3.peg.1550

6. Triose-Phosphate Isomerase, EC 5.3.1.1
   Dihydroxyacetone phosphate <-> Glyceraldehyde 3-phosphate  (cytosol)
   Genes: 525379.3.peg.503

7. glyceraldehyde-3-phosphate dehydrogenase (NADP+) irreversible
   Glyceraldehyde 3-phosphate + H2O + NADP+ -> 3-Phospho-D-glycerate + 2 H+ + NADPH  (cytosol)
   Genes: 525379.3.peg.1104

8. Phosphoglycerate Kinase, EC 2.7.2.3
   3-Phospho-D-glycerate + ATP <-> 3-Phospho-D-glyceroyl phosphate + ADP  (cytosol)
   Genes: 525379.3.peg.834

9. Glyceraldehyde-3-Phosphate Dehydrogenase, EC 1.2.1.12, 1.2.1.59
   Glyceraldehyde 3-phosphate + NAD+ + phosphate <-> 3-Phospho-D-glyceroyl phosphate + H+ + NADH  (cytosol)
   Genes: 525379.3.peg.835

10. D-Glyceraldehyde-3-phosphate:NADP+ oxidoreductase(phosphorylating)
   Glyceraldehyde 3-phosphate + NADP+ + phosphate <-> 3-Phospho-D-glyceroyl phosphate + H+ + NADPH  (cytosol)
   Genes: 525379.3.peg.1104

11. Phosphoglycerate Mutase, EC 5.4.2.1, 5.4.2.11, 5.4.2.12
   D-Glycerate 2-phosphate <-> 3-Phospho-D-glycerate  (cytosol)
   Genes: 525379.3.peg.1044

12. Glucose-6-Phosphate Isomerase, EC 5.3.1.9
   D-Glucose 6-phosphate <-> D-Fructose 6-phosphate  (cytosol)
   Genes: 525379.3.peg.886

13. Phosphoglucomutase, EC 5.4.2.2, 5.4.2.5, 5.4.2.8
   D-Glucose 1-phosphate <-> D-Glucose 6-phosphate  (cytosol)
   Genes: 525379.3.peg.101

14. Salicin 6 phosphate glucohydrolase
   H2O + Salicin 6-phosphate -> 2-(Hydroxymethyl)phenol + beta-D-glucose 6-phosphate  (cytosol)
   Genes: 525379.3.peg.1315 or 525379.3.peg.1331 or (525379.3.peg.1452 and 525379.3.peg.1453 and 525379.3.peg.1454) or (525379.3.peg.171 and 525379.3.peg.172) or 525379.3.peg.186

15. Arbutin 6-phosphate glucohydrolase, EC 3.2.1.86
   Arbutin 6-phosphate + H2O -> D-Glucose 6-phosphate + Hydroquinone  (cytosol)
   Genes: 525379.3.peg.1315 or 525379.3.peg.1331 or (525379.3.peg.1452 and 525379.3.peg.1453 and 525379.3.peg.1454) or (525379.3.peg.171 and 525379.3.peg.172) or 525379.3.peg.186

16. Arbutin 6-phosphate glucohydrolase
   Arbutin 6-phosphate + H2O -> beta-D-glucose 6-phosphate + Hydroquinone  (cytosol)
   Genes: 525379.3.peg.1315 or 525379.3.peg.1331 or (525379.3.peg.1452 and 525379.3.peg.1453 and 525379.3.peg.1454) or (525379.3.peg.171 and 525379.3.peg.172) or 525379.3.peg.186

17. alcohol dehydrogenase (ethanol), EC 1.1.1.1, 1.1.1.71
   ethanol + NAD+ <-> acetaldehyde + H+ + NADH  (cytosol)
   Genes: 525379.3.peg.1584 or 525379.3.peg.795

18. 6-phospho-beta-glucosidase
   6-Phospho-beta-D-glucosyl-(1,4)-D-glucose + H2O -> D-Glucose 6-phosphate + D-glucose  (cytosol)
   Genes: 525379.3.peg.1315 or 525379.3.peg.1331 or (525379.3.peg.1452 and 525379.3.peg.1453 and 525379.3.peg.1454) or (525379.3.peg.171 and 525379.3.peg.172) or 525379.3.peg.186

19. aldose 1-epimerase (glucose), reversible
   beta D-glucose <-> D-glucose  (cytosol)
   Genes: 525379.3.peg.1641

20. Hexokinase (D-Glucose:ATP), EC 2.7.1.1, 2.7.1.2
   ATP + D-glucose -> ADP + D-Glucose 6-phosphate + H+  (cytosol)
   Genes: 525379.3.peg.256

21. Enolase, EC 4.2.1.11
   D-Glycerate 2-phosphate <-> H2O + Phosphoenolpyruvate  (cytosol)
   Genes: 525379.3.peg.431

22. Pyruvate Kinase, EC 2.7.1.40
   ADP + H+ + Phosphoenolpyruvate -> ATP + pyruvate  (cytosol)
   Genes: 525379.3.peg.1306

23. L-Lactate Dehydrogenase, EC 1.1.1.27
   (S)-lactate + NAD+ <-> H+ + NADH + pyruvate  (cytosol)
   Genes: 525379.3.peg.107 or 525379.3.peg.328

24. pyruvate dehydrogenase (lipoamide), EC 1.2.4.1
   H+ + lipoamide + pyruvate -> S-Acetyldihydrolipoamide + CO2  (cytosol)

25. pyruvate dehydrogenase (dihydrolipoamide) reversible, EC 2.3.1.12, 2.3.1.168
   S-Acetyldihydrolipoamide + CoA <-> Acetyl-CoA + dihydrolipoamide  (cytosol)
   Genes: 525379.3.peg.1204

26. pyruvate dehydrogenase (dihydrolipoamide dehydrogenase)
   dihydrolipoamide + NAD+ -> H+ + lipoamide + NADH  (cytosol)
   Genes: 525379.3.peg.1205 or 525379.3.peg.1639

27. fructose-1-phosphate kinase, EC 2.7.1.56
   ATP + D-Fructose 1-phosphate -> ADP + D-Fructose 1,6-bisphosphate + H+  (cytosol)
   Genes: 525379.3.peg.297

28. glucose-1-phosphate adenylyltransferase, EC 2.7.7.27
   ATP + D-Glucose 1-phosphate + H+ -> ADP alpha-D-glucoside(2-) + Diphosphate  (cytosol)
   Genes: 525379.3.peg.1139 and 525379.3.peg.1140

29. ATPD-glucose 6-phosphotransferase
   ATP + beta D-glucose -> ADP + beta-D-glucose 6-phosphate + H+  (cytosol)
   Genes: 525379.3.peg.256

30. Phosphofructokinase, EC 2.7.1.11, 2.7.1.144, 2.7.1.56
   ATP + D-Tagatose 6-phosphate -> ADP + H+ + D-Tagatose 1,6-biphosphate  (cytosol)
   Genes: 525379.3.peg.1305 or 525379.3.peg.297

Subsystem: Glycolysis/gluconeogenesis